One subsystem of AGORA 1.03 Parabacteroides sp. D13, a genome-scale metabolic model of Parabacteroides sp. D13: 22 reactions and 25 genes.

1. aspartate kinase, irreversible
   L-aspartate(1-) + ATP → 4-Phospho-L-aspartate + ADP  (cytosol)
   Genes: 563193.3.peg.1346 or 563193.3.peg.3145 or 563193.3.peg.3870 or 563193.3.peg.723

2. aspartate-semialdehyde dehydrogenase, EC 1.2.1.11
   L-Aspartate 4-semialdehyde + NADP+ + phosphate ⇌ 4-Phospho-L-aspartate + H+ + NADPH  (cytosol)
   Genes: 563193.3.peg.913

3. Choline sulfate sulfohydrolase, EC 3.1.6.6
   Choline sulfate + H2O → Choline + H+ + sulfate  (cytosol)
   Genes: 563193.3.peg.3568

4. glycerate dehydrogenase
   H+ + 3-hydroxypyruvate + NADH ⇌ D-glycerate + NAD+  (cytosol)
   Genes: 563193.3.peg.755

5. Glycerate dehydrogenase (NADP)
   H+ + 3-hydroxypyruvate + NADPH ⇌ D-glycerate + NADP+  (cytosol)
   Genes: 563193.3.peg.755

6. homoserine dehydrogenase (NADH)
   L-homoserine + NAD+ ⇌ L-Aspartate 4-semialdehyde + H+ + NADH  (cytosol)
   Genes: 563193.3.peg.3870

7. homoserine dehydrogenase (NADPH), EC 1.1.1.3
   L-homoserine + NADP+ ⇌ L-Aspartate 4-semialdehyde + H+ + NADPH  (cytosol)
   Genes: 563193.3.peg.3870

8. homoserine kinase, EC 2.7.1.39
   ATP + L-homoserine → ADP + H+ + O-phosphonato-L-homoserine(2-)  (cytosol)
   Genes: 563193.3.peg.1471 or 563193.3.peg.3871

9. Threonine Synthase, EC 4.2.3.1
   H2O + O-phosphonato-L-homoserine(2-) → phosphate + L-threonine  (cytosol)
   Genes: 563193.3.peg.3872

10. Threonine aldolase
   L-threonine → acetaldehyde + Glycine  (cytosol)
   Genes: 563193.3.peg.2752

11. glycine-cleavage complex, EC 1.4.4.2
   Glycine + H+ + Lipoylprotein → S-Aminomethyldihydrolipoylprotein + CO2  (cytosol)
   Genes: 563193.3.peg.2570

12. glycine cleavage complex, EC 2.1.2.10
   S-Aminomethyldihydrolipoylprotein + 5,6,7,8-Tetrahydrofolate → Dihydrolipolprotein + 5,10-Methylenetetrahydrofolate + Ammonium  (cytosol)
   Genes: 563193.3.peg.1038 and 563193.3.peg.3805

13. glycine-cleavage complex, EC 1.8.1.4
   Dihydrolipolprotein + NAD+ → H+ + Lipoylprotein + NADH  (cytosol)
   Genes: 563193.3.peg.1038 or (563193.3.peg.1038 and 563193.3.peg.2570) or 563193.3.peg.130

14. Glycine Hydroxymethyltransferase, Reversible, EC 2.1.2.1
   L-serine + 5,6,7,8-Tetrahydrofolate ⇌ Glycine + H2O + 5,10-Methylenetetrahydrofolate  (cytosol)
   Genes: 563193.3.peg.1982

15. glycine C-acetyltransferase, EC 2.3.1.29, 2.3.1.37
   Acetyl-CoA + Glycine ⇌ L-2-amino-3-oxobutanoic acid + CoA  (cytosol)
   Genes: 563193.3.peg.1962 or 563193.3.peg.3300 or 563193.3.peg.747

16. L-2-amino-3-oxobutanoate decarboxylation (spontaneous), EC 1.1.1.381
   L-2-amino-3-oxobutanoic acid + H+ → ammonioacetone + CO2  (cytosol)

17. aminopropanol dehydrogenase
   ammonioacetone + H+ + NADH → 1-Aminopropan-2-ol + NAD+  (cytosol)

18. L-threonine dehydrogenase, EC 1.1.1.103
   NAD+ + L-threonine → L-2-amino-3-oxobutanoic acid + H+ + NADH  (cytosol)
   Genes: 563193.3.peg.1961

19. L-Threonine Deaminase, EC 4.3.1.19
   L-threonine → 2-Oxobutanoate + Ammonium  (cytosol)
   Genes: 563193.3.peg.3195

20. 3-Phospho-D-glycerateNAD+ 2-oxidoreductase
   3-Phospho-D-glycerate + NAD+ ⇌ 3-phosphonatooxypyruvate(3-) + H+ + NADH  (cytosol)
   Genes: 563193.3.peg.1153 or 563193.3.peg.2606

21. Phosphoserine Transaminase, EC 2.6.1.52
   3-phosphonatooxypyruvate(3-) + L-glutamate(1-) → 2-Oxoglutarate + O-Phospho-L-serine  (cytosol)
   Genes: 563193.3.peg.2605

22. Phosphoserine Phosphatase (L-Serine), EC 3.1.3.3
   H2O + O-Phospho-L-serine → phosphate + L-serine  (cytosol)
   Genes: 563193.3.peg.1844

Genes: 563193.3.peg.913, 563193.3.peg.1346, 563193.3.peg.3145, 563193.3.peg.3870, 563193.3.peg.723, 563193.3.peg.3568, 563193.3.peg.2570, 563193.3.peg.1038, 563193.3.peg.3805, 563193.3.peg.130, 563193.3.peg.1982, 563193.3.peg.1962, 563193.3.peg.3300, 563193.3.peg.747, 563193.3.peg.755, 563193.3.peg.1471, 563193.3.peg.3871, 563193.3.peg.1153, 563193.3.peg.2606, 563193.3.peg.2605, 563193.3.peg.1844, 563193.3.peg.2752, 563193.3.peg.1961, 563193.3.peg.3195, 563193.3.peg.3872

Subsystem: Glycine, serine, alanine, and threonine metabolism